Ecoli2011-iJO1366 (ankueken/network_reduction_by_balanced_complexes): Folate Metabolism
Organism: an organism or community that the file does not name
11 reactions.
The model file names no subsystems; reactions are grouped by the subsystem or pathway that their identifiers have in BiGG, VMH, KEGG or MetaCyc, so a group may be only a fragment of its pathway.

reaction | equation | compartment | EC | gene rule | PMID
Glycolaldehyde dehydrogenase | Glycolaldehyde + H2O + Nicotinamide adenine dinucleotide => Glycolate C2H3O3 + 2 H+ + Nicotinamide adenine dinucleotide - reduced | cytosol | 1.2.1.21 | - | -
Aminomethyltransferase | 5-Formyltetrahydrofolate + H+ => H2O + 5,10-Methenyltetrahydrofolate | cytosol | 2.1.2.10 | - | -
Methenyltetrahydrofolate cyclohydrolase | H2O + 5,10-Methenyltetrahydrofolate => 10-Formyltetrahydrofolate + H+ | cytosol | 1.5.1.15, 3.5.4.9 | - | -
Formyltetrahydrofolate deformylase | 10-Formyltetrahydrofolate + H2O => Formate + H+ + 5,6,7,8-Tetrahydrofolate | cytosol | 3.5.1.10 | - | -
Formate-tetrahydrofolate ligase | ATP C10H12N5O13P3 + Formate + 5,6,7,8-Tetrahydrofolate => 10-Formyltetrahydrofolate + ADP C10H12N5O10P2 + Phosphate | cytosol | 6.3.4.3 | - | -
Methenyltetrahydrofolate cyclohydrolase | 10-Formyltetrahydrofolate + H+ => H2O + 5,10-Methenyltetrahydrofolate | cytosol | 1.5.1.15, 3.5.4.9 | - | -
Tetrahydrofolate aminomethyltransferase | H2O + 5,10-Methenyltetrahydrofolate => 5-Formyltetrahydrofolate + H+ | cytosol | 2.1.2.10 | - | -
Methylenetetrahydrofolate dehydrogenase (NADP) | 5,10-Methenyltetrahydrofolate + Nicotinamide adenine dinucleotide phosphate - reduced => 5,10-Methylenetetrahydrofolate + Nicotinamide adenine dinucleotide phosphate | cytosol | 1.5.1.5 | - | -
Methylenetetrahydrofolate dehydrogenase (NADP) | 5,10-Methylenetetrahydrofolate + Nicotinamide adenine dinucleotide phosphate => 5,10-Methenyltetrahydrofolate + Nicotinamide adenine dinucleotide phosphate - reduced | cytosol | 1.5.1.5 | - | -
5,10-methylenetetrahydrofolate reductase (NADH) | 2 H+ + 5,10-Methylenetetrahydrofolate + Nicotinamide adenine dinucleotide - reduced => 5-Methyltetrahydrofolate + Nicotinamide adenine dinucleotide | cytosol | 1.5.1.20 | - | -
Glycine Cleavage System | Glycine + Nicotinamide adenine dinucleotide + 5,6,7,8-Tetrahydrofolate => CO2 + 5,10-Methylenetetrahydrofolate + Nicotinamide adenine dinucleotide - reduced + Ammonium | cytosol | 1.4.4.2, 1.8.1.4, 2.1.2.10 | - | -